Gut microbiome atlas model msp_0329: Biotin metabolism
Organism: Clostridium butyricum (metagenomic species pangenome msp_0329)
4 reactions.
The model file names no subsystems; reactions are grouped by the subsystem or pathway that their identifiers have in BiGG, VMH, KEGG or MetaCyc, so a group may be only a fragment of its pathway.

reaction | equation | compartment | EC | gene rule | PMID
Biotin:CoA ligase (AMP-forming) | PPi + Biotinyl-5-AMP => ATP + H+ + BIOT | cytosol | 6.2.1.11, 6.3.4.9, 6.3.4.10, 6.3.4.11, 6.3.4.15 | - | -
7,8-Diaminononanoate:carbon-dioxide cyclo-ligase | ATP + CO2 + 7-8-Diaminononanoate => ADP + Phosphate + 3 H+ + Dethiobiotin | cytosol | 6.3.3.3 | - | -
S-Adenosyl-L-methionine:8-amino-7-oxononanoate aminotransferase | 7-8-Diaminononanoate + S-Adenosyl-4-methylthio-2-oxobutanoate => S-Adenosyl-L-methionine + 8-Amino-7-oxononanoate | cytosol | 2.6.1.62 | - | -
Biotinyl-5'-AMP:apo-[carboxylase] ligase (AMP-forming) | Biotinyl-5-AMP + Apo-[carboxylase] => AMP + Holo-[carboxylase] | cytosol | 6.3.4.9, 6.3.4.10, 6.3.4.11, 6.3.4.15 | - | -